L-ascorbate degradation V in Arabidopsis thaliana
Subsystem of ARA (lmarmiesse/TIMViz), a genome-scale metabolic model of Arabidopsis thaliana. It holds 5 reactions and 18 genes.

1. RXN-12440 (RXN_12440), EC 1.11.1.11
   hydrogen peroxide + H+ + 2 L-ascorbate -> L-dehydro-ascorbate + 2 H2O + L-ascorbate  (cytosol)
   Genes: TAPX [AT1G77490] or APX5 [AT4G35970] or APX6 [AT4G32320] or SAPX [AT4G08390] or GQT-2248 or GQT-2094 or GQT-2093 or GQT-2092 or GQT-2091 or GQT-2090 or GQT-1712 or GQT-1711 or GQT-1710 or GQT-1077 or GQT-1075 or APX2 [AT3G09640] or APX1 [AT1G07890] or APX3 [AT4G35000]

2. RXN-12862 (RXN_12862)
   L-dehydro-ascorbate + H2O -> dehydroascorbate (bicyclic form)  (cytosol)

3. dehydroascorbate hydrolase (RXN_12861)
   dehydroascorbate (bicyclic form) -> H+ + 2,3-dioxo-L-gulonate  (cytosol)

4. RXN-12870 (RXN_12870)
   2,3-dioxo-L-gulonate -> 2-carboxy-L-xylonolactone  (cytosol)

5. RXN-12871 (RXN_12871)
   2-carboxy-L-xylonolactone + H2O -> H+ + 2-carboxy-L-threo-pentonate  (cytosol)

Genes: TAPX, APX5, APX6, SAPX, GQT-2248, GQT-2094, GQT-2093, GQT-2092, GQT-2091, GQT-2090, GQT-1712, GQT-1711, GQT-1710, GQT-1077, GQT-1075, APX2, APX1, APX3